One subsystem of AGORA2 Escherichia coli 2875000, a genome-scale metabolic model of Escherichia coli 2875000, version 2.01: 9 reactions and 8 genes.

- H2O + 1-phosphatidyl-1D-myo-inositol 3,4-bisphosphate(5-) → 1-phosphatidyl-1D-myo-inositol 3-phosphate(3-) + phosphate in the cytosol. 1-Phosphatidyl-1D-Myo-Inositol-3, 4-Bisphosphate 4-Phosphohydrolase (EC 3.1.3.66), encoded by EC2875000_RS01015. Rhea 17196; KEGG R07299.
- ATP + 1D-myo-inositol 1,4,5-trisphosphate(6-) → ADP + H+ + 1D-myo-inositol 1,3,4,5-tetrakisphosphate(8-) in the cytosol. Inositol-1, 4, 5-Trisphosphate 3-Kinase, encoded by WP_000570540.1 or EC2875000_RS17860. MetaNetX MNXR101564.
- H2O + 1D-myo-inositol 1-phosphate(2-) → myo-inositol + phosphate in the cytosol. Myo-Inositol 1-Phosphatase (EC 3.1.3.25), encoded by EC2875000_RS09995. Rhea 27673; KEGG R01185; MetaNetX MNXR101570.
- H2O + 1D-myo-Inositol 3,4-bisphosphate → 1D-myo-inositol 3-phosphate(2-) + phosphate in the cytosol. Inositol-3, 4-Bisphosphate 4-Phosphatase (EC 3.1.3.66), encoded by EC2875000_RS01015. MetaNetX MNXR100776.
- H2O + 1D-myo-inositol 3-phosphate(2-) → myo-inositol + phosphate in the cytosol. Myo-Inositol 3-Phosphatase (EC 3.1.3.25), encoded by EC2875000_RS09995. Rhea 30742; KEGG R01187; MetaNetX MNXR101574.
- H2O + 1D-myo-inositol 4-phosphate(2-) → myo-inositol + phosphate in the cytosol. Myo-Inositol 4-Phosphatase (EC 3.1.3.25), encoded by EC2875000_RS09995. Rhea 30738; KEGG R01186; MetaNetX MNXR101579.
- H2O + myo-inositol hexakisphosphate(12-) ⇌ myo-inositol 1,3,4,5,6-pentakisphosphate(10-) + phosphate in the cytosol. myo-Inositol-hexakisphosphate 6-phosphohydrolase, encoded by EC2875000_RS00110.
- H2O + 1-phosphatidyl-1D-myo-inositol 3,4,5-trisphosphate(7-) ⇌ phosphatidylinositol 4,5-bisphosphate + phosphate in the cytosol. Phosphatidylinositol-3,4,5-trisphosphate 3-phosphohydrolase, encoded by WP_000491501.1.
- ATP + 1-phosphatidyl-1D-myo-inositol 4-phosphate(3-) ⇌ ADP + H+ + phosphatidylinositol 4,5-bisphosphate in the cytosol. ATP:1-phosphatidyl-1D-myo-inositol-4-phosphate 5-phosphotransferase, encoded by WP_000818618.1 or WP_000193393.1.

Subsystem: Inositol phosphate metabolism